One subsystem of AGORA2 Escherichia coli 201600 1, a genome-scale metabolic model of Escherichia coli 201600 1, version 2.01: 6 reactions and 17 genes.

- D-Glucose 1-phosphate + GTP + H+ => GDP-glucose + Diphosphate in the cytosol. GTP:alpha-D-glucose-1-phosphate guanylyltransferase, encoded by WP_000011603.1 or EC2016001_RS07670.
- CDP-3,6-dideoxy-D-glucose <=> CDP-3,6-dideoxy-D-mannose in the cytosol. CDP-3,6-dideoxy-D-glucose 2-epimerase, encoded by EC2016001_RS23560 or WP_001463818.1.
- ADP + D-Glucose 1-phosphate + H+ <=> ADP alpha-D-glucoside(2-) + phosphate in the cytosol. ADP:glucose-1-phosphate adenylyltransferase, encoded by WP_001090361.1.
- dTTP + D-Glucose 1-phosphate + H+ => dTDP-glucose(2-) + Diphosphate in the cytosol. Glucose-1-Phosphate Thymidylyltransferase (EC 2.7.7.24), encoded by EC2016001_RS04090 or WP_001459895.1 or EC2016001_RS23575 or EC2016001_RS14190 or WP_000676054.1.
- dTDP-glucose(2-) => dTDP-4-dehydro-6-deoxy-alpha-D-glucose(2-) + H2O in the cytosol. DTDPglucose 4, 6-Dehydratase (EC 4.2.1.46), encoded by EC2016001_RS14125 or EC2016001_RS23570 or WP_001459898.1 or WP_001226573.1 or EC2016001_RS14200.
- ATP + alpha-D-Ribose 5-phosphate <=> ADP + H+ + D-Ribose 1,5-bisphosphate in the cytosol. ATP:D-ribose-5-phosphate 1-phosphotransferase, encoded by WP_000068077.1 or EC2016001_RS09230.

Genes: WP_000011603.1, EC2016001_RS07670, EC2016001_RS23560, WP_001463818.1, WP_001090361.1, EC2016001_RS04090, WP_001459895.1, EC2016001_RS23575, EC2016001_RS14190, WP_000676054.1, WP_000068077.1, EC2016001_RS09230, EC2016001_RS14125, EC2016001_RS23570, WP_001459898.1, WP_001226573.1, EC2016001_RS14200

Subsystem: Nucleotide sugar metabolism